. (ModelSEED/MicrobiomeNotebooks): Alanine, aspartate and glutamate metabolism
Organism: Acidaminococcus fermentans DSM 20731
16 reactions and 22 genes.
The model file names no subsystems; reactions are grouped by the subsystem or pathway that their identifiers have in BiGG, VMH, KEGG or MetaCyc, so a group may be only a fragment of its pathway.

1. Succinate-semialdehyde:NAD+ oxidoreductase, EC 1.2.1.16, 1.2.1.24
   H2O + NAD + 4-Oxobutanoate → NADH + Succinate + 2 H+  (cytosol)
   Genes: KEEIED_00925

2. Carbon-dioxide:ammonia ligase (ADP-forming,carbamate-phosphorylating), EC 6.3.4.16, 6.3.4.16-
   H2O + 2 ATP + CO2 + NH3 → 2 ADP + Phosphate + 3 H+ + Carbamoylphosphate  (cytosol)
   Genes: KEEIED_08255

3. L-Alanine:glyoxylate aminotransferase, EC 2.6.1.44
   L-Alanine + Glyoxalate → Pyruvate + Glycine  (cytosol)

4. L-Alanine:2-oxoglutarate aminotransferase, EC 2.6.1.2
   2-Oxoglutarate + L-Alanine ⇌ Pyruvate + L-Glutamate  (cytosol)
   Genes: KEEIED_02550

5. L-glutamine:D-fructose-6-phosphate isomerase (deaminating), EC 2.6.1.16
   L-Glutamine + D-fructose-6-phosphate ⇌ L-Glutamate + D-Glucosamine phosphate  (cytosol)
   Genes: KEEIED_04855

6. L-Glutamate:NAD+ oxidoreductase (deaminating), EC 1.4.1.2, 1.4.1.3, 1.4.1.4
   H2O + NAD + L-Glutamate ⇌ NADH + NH3 + 2-Oxoglutarate + H+  (cytosol)
   Genes: KEEIED_08960 or KEEIED_08970

7. L-Glutamate:NADP+ oxidoreductase (deaminating), EC 1.4.1.3, 1.4.1.4
   H2O + NADP + L-Glutamate ⇌ NADPH + NH3 + 2-Oxoglutarate + H+  (cytosol)
   Genes: KEEIED_08960 or KEEIED_08970

8. L-Aspartate:2-oxoglutarate aminotransferase, EC 2.6.1.1
   2-Oxoglutarate + L-Aspartate ⇌ L-Glutamate + Oxaloacetate  (cytosol)
   Genes: KEEIED_00895 or KEEIED_00980 or KEEIED_02540 or KEEIED_02550 or KEEIED_03775 or KEEIED_09480 or KEEIED_02540 or KEEIED_03775 or KEEIED_02335

9. L-Glutamate:ammonia ligase (ADP-forming), EC 6.3.1.2
   ATP + NH3 + L-Glutamate → ADP + Phosphate + L-Glutamine + H+  (cytosol)
   Genes: KEEIED_08070

10. L-Glutamine amidohydrolase, EC 3.5.1.2, 3.5.1.38, 6.3.5.4
   H2O + L-Glutamine → NH3 + L-Glutamate  (cytosol)
   Genes: KEEIED_06675 and KEEIED_06670 and KEEIED_00270 and KEEIED_07790

11. L-Aspartic acid:oxygen oxidoreductase (deaminating), EC 1.4.3.16, 1.4.3.2
   H2O + O2 + L-Aspartate → NH3 + H2O2 + Oxaloacetate  (cytosol)
   Genes: KEEIED_04865

12. 2-(Nomega-L-arginino)succinate arginine-lyase (fumarate-forming), EC 4.3.2.1
   L-Argininosuccinate ⇌ L-Arginine + Fumarate  (cytosol)
   Genes: KEEIED_03145

13. L-Aspartate ammonia-lyase, EC 3.5.1.38, 4.3.1.1
   L-Aspartate ⇌ NH3 + Fumarate  (cytosol)
   Genes: KEEIED_01055

14. L-Citrulline:L-aspartate ligase (AMP-forming), EC 6.3.4.5
   ATP + L-Aspartate + Citrulline → PPi + AMP + 2 H+ + L-Argininosuccinate  (cytosol)
   Genes: KEEIED_03140

15. L-Asparagine amidohydrolase, EC 3.5.1.1, 3.5.1.38
   H2O + L-Asparagine → NH3 + L-Aspartate  (cytosol)
   Genes: KEEIED_10685

16. L-Aspartate:ammonia ligase (AMP-forming), EC 6.3.1.1, 6.3.5.4
   ATP + NH3 + L-Aspartate → PPi + AMP + 2 H+ + L-Asparagine  (cytosol)